Rpom_02 (C-CoMP-STC/rpom-fba): Reactions with no subsystem (part 2 of 2)
Organism: an organism or community that the file does not name
281 reactions.

reaction | equation | compartment | EC | gene rule | PMID
DEOXYCYTIDINE-KINASE-RXN-DEOXYCYTIDINE/CTP//DCMP/CDP/PROTON.35. | CTP + 2'-deoxycytidine -> CDP + dCMP + H+ | cytosol | - | - | -
DEOXYCYTIDINE-KINASE-RXN-DEOXYCYTIDINE/DCTP//DCMP/DCDP/PROTON.37. | dCTP + 2'-deoxycytidine -> dCDP + dCMP + H+ | cytosol | - | - | -
DEOXYCYTIDINE-KINASE-RXN-DEOXYCYTIDINE/DITP//DCMP/CPD0-2231/PROTON.42. | 2'-deoxycytidine + dITP -> dIDP + dCMP + H+ | cytosol | - | - | -
DEOXYCYTIDINE-KINASE-RXN-DEOXYCYTIDINE/DUTP//DCMP/DUDP/PROTON.37. | 2'-deoxycytidine + dUTP -> dCMP + dUDP + H+ | cytosol | - | - | -
DEOXYCYTIDINE-KINASE-RXN-DEOXYCYTIDINE/GTP//DCMP/GDP/PROTON.35. | 2'-deoxycytidine + GTP -> dCMP + GDP + H+ | cytosol | - | - | -
DEOXYCYTIDINE-KINASE-RXN-DEOXYCYTIDINE/ITP//DCMP/IDP/PROTON.35. | 2'-deoxycytidine + ITP -> dCMP + IDP + H+ | cytosol | - | - | -
DEOXYCYTIDINE-KINASE-RXN-DEOXYCYTIDINE/TTP//DCMP/TDP/PROTON.35. | 2'-deoxycytidine + dTTP -> dCMP + H+ + dTDP | cytosol | - | - | -
DEOXYCYTIDINE-KINASE-RXN-DEOXYCYTIDINE/UTP//DCMP/UDP/PROTON.35. | 2'-deoxycytidine + UTP -> dCMP + H+ + UDP | cytosol | - | - | -
DIENOYLCOAREDUCT-RXN: 2,4-dienoyl-CoA reductase (NADPH) | NADPH + H+ + trans-Delta2, cis-Delta4-decadienoyl-CoA -> NADP+ + (2E)-dec-2-enoyl-CoA | cytosol | 1.3.1.34 | - | -
DIMETHYLARGININASE-RXN: NG,NG-Dimethyl-L-arginine dimethylamidohydrolase | N6,N6-dimethyl-L-arginine + H2O -> dimethylamine + L-citrulline | cytosol | 3.5.3.18 | - | -
ENOYL-COA-DELTA-ISOM-RXN-POLYMER-INST-CIS-DELTA3-ENOYL-COA-C0-H0//CROTONYL-COA.54. | POLYMER-INST-CIS-DELTA3-ENOYL-COA-C0-H0 -> crotonyl-CoA | cytosol | - | - | -
ENOYL-COA-DELTA-ISOM-RXN-POLYMER-INST-CIS-DELTA3-ENOYL-COA-C10-H20//CPD-15568.53. | POLYMER-INST-CIS-DELTA3-ENOYL-COA-C10-H20 -> 2E)-tetradec-2-enoyl-CoA | cytosol | - | - | -
ENOYL-COA-DELTA-ISOM-RXN-POLYMER-INST-CIS-DELTA3-ENOYL-COA-C14-H28//POLYMER-INST-TRANS-D2-ENOYL-COA-C14-H28.83. | POLYMER-INST-CIS-DELTA3-ENOYL-COA-C14-H28 -> POLYMER-INST-TRANS-D2-ENOYL-COA-C14-H28 | cytosol | - | - | -
ENOYL-COA-DELTA-ISOM-RXN-POLYMER-INST-CIS-DELTA3-ENOYL-COA-C16-H32//CPD-14928.53. | POLYMER-INST-CIS-DELTA3-ENOYL-COA-C16-H32 -> phytenoyl-CoA | cytosol | - | - | -
ENOYL-COA-DELTA-ISOM-RXN-POLYMER-INST-CIS-DELTA3-ENOYL-COA-C2-H4//CPD0-2121.51. | POLYMER-INST-CIS-DELTA3-ENOYL-COA-C2-H4 -> trans-hex-2-enoyl-CoA | cytosol | - | - | -
ENOYL-COA-DELTA-ISOM-RXN-POLYMER-INST-CIS-DELTA3-ENOYL-COA-C4-H8//CPD0-2108.51. | POLYMER-INST-CIS-DELTA3-ENOYL-COA-C4-H8 -> (2E)-oct-2-enoyl-CoA | cytosol | - | - | -
ENOYL-COA-HYDRAT-RXN-POLYMER-INST-L-3-HYDROXYACYL-COA-C4-H8//CPD0-2108/WATER.56. | (2E)-oct-2-enoyl-CoA + H2O -> POLYMER-INST-L-3-HYDROXYACYL-COA-C4-H8 | cytosol | - | - | -
OHACYL-COA-DEHYDROG-RXN-POLYMER-INST-L-3-HYDROXYACYL-COA-C4-H8/NAD//POLYMER-INST-3-KETOACYL-COA-C4-H8/NADH/PROTON.90. | NAD+ + POLYMER-INST-L-3-HYDROXYACYL-COA-C4-H8 -> NADH + POLYMER-INST-3-KETOACYL-COA-C4-H8 + H+ | cytosol | - | - | -
KETOACYLCOATHIOL-RXN-HEXANOYL-COA/ACETYL-COA//POLYMER-INST-3-KETOACYL-COA-C4-H8/CO-A.64. | coenzyme A + POLYMER-INST-3-KETOACYL-COA-C4-H8 -> acetyl-CoA + hexanoyl-CoA | cytosol | - | - | -
OHBUTYRYL-COA-EPIM-RXN-POLYMER-INST-D-3-HYDROXYACYL-COA-C4-H8//POLYMER-INST-L-3-HYDROXYACYL-COA-C4-H8.79. | POLYMER-INST-D-3-HYDROXYACYL-COA-C4-H8 <-> POLYMER-INST-L-3-HYDROXYACYL-COA-C4-H8 | cytosol | - | - | -
ENOYL-COA-DELTA-ISOM-RXN-POLYMER-INST-CIS-DELTA3-ENOYL-COA-C6-H12//T2-DECENOYL-COA.58. | POLYMER-INST-CIS-DELTA3-ENOYL-COA-C6-H12 -> (2E)-dec-2-enoyl-CoA | cytosol | - | - | -
ENOYL-COA-DELTA-ISOM-RXN-POLYMER-INST-CIS-DELTA3-ENOYL-COA-C8-H16//CPD-7222.51. | POLYMER-INST-CIS-DELTA3-ENOYL-COA-C8-H16 -> (2E)-dodec-2-enoyl-CoA | cytosol | - | - | -
GLUCISOM-RXN: xylose isomerase | D-glucopyranose <-> keto-D-fructose | cytosol | 5.3.1.5 | - | -
GLUCISOM-RXN-ALPHA-GLUCOSE//CPD-15382.25. | alpha-D-glucopyranose <-> keto-D-fructose | cytosol | - | - | -
GLUCISOM-RXN-GLC//CPD-15382.15. | beta-D-glucopyranose <-> keto-D-fructose | cytosol | - | - | -
GLUCOKIN-RXN-ALPHA-GLUCOSE/ATP//D-glucopyranose-6-phosphate/ADP/PROTON.58. | alpha-D-glucopyranose + ATP -> ADP + D-glucopyranose 6-phosphate + H+ | cytosol | - | - | -
GLUCOKIN-RXN-GLC/ATP//D-glucopyranose-6-phosphate/ADP/PROTON.48. | ATP + beta-D-glucopyranose -> ADP + D-glucopyranose 6-phosphate + H+ | cytosol | - | - | -
GLUCONATE-5-DEHYDROGENASE-RXN-GLUCONATE/NAD//5-DEHYDROGLUCONATE/NADH/PROTON.46. | 5-dehydro-D-gluconate + NADH + H+ -> D-gluconate + NAD+ | cytosol | - | - | -
GLUCONATE-5-DEHYDROGENASE-RXN-GLUCONATE/NADP//5-DEHYDROGLUCONATE/NADPH/PROTON.48. | 5-dehydro-D-gluconate + NADPH + H+ -> D-gluconate + NADP+ | cytosol | - | - | -
GLYC3PDEHYDROGBIOSYN-RXN-GLYCEROL-3P/NADP//DIHYDROXY-ACETONE-PHOSPHATE/NADPH/PROTON.59. | glycerone phosphate + NADPH + H+ -> sn-glycerol 3-phosphate + NADP+ | cytosol | - | - | -
RXN-13805 | hexadecanedioyl-CoA + sn-glycerol 3-phosphate <-> coenzyme A + 1-C16:0-alpha,omega-dicarboxyl-2-lysophosphatidate | cytosol | 2.3.1.15 | - | -
RXN-17016 | a cis-vaccenoyl-[acp] + sn-glycerol 3-phosphate -> a soluble [acyl-carrier protein] + 1-cis-vaccenoyl-sn-glycerol-3-phosphate | cytosol | 2.3.1.15 | - | -
RXN-17009 | palmitoleoyl-CoA + 1-cis-vaccenoyl-sn-glycerol-3-phosphate -> coenzyme A + 1-cis-vaccenoyl-2-palmitoleoyl-sn-glycerol-3-phosphate | cytosol | 2.3.1.51 | - | -
RXN-17011 | cis-vaccenoyl-CoA + 1-cis-vaccenoyl-sn-glycerol-3-phosphate -> coenzyme A + 1,2-dicis-vaccenoyl-phosphatidate | cytosol | 2.3.1.51 | - | -
RXN-17013 | 1-cis-vaccenoyl-sn-glycerol-3-phosphate + a palmitoleoyl-[acp] -> a soluble [acyl-carrier protein] + 1-cis-vaccenoyl-2-palmitoleoyl-sn-glycerol-3-phosphate | cytosol | 2.3.1.51 | - | -
RXN-17015 | 1-cis-vaccenoyl-sn-glycerol-3-phosphate + a cis-vaccenoyl-[acp] -> a soluble [acyl-carrier protein] + 1,2-dicis-vaccenoyl-phosphatidate | cytosol | 2.3.1.51 | - | -
RXN-17017 | sn-glycerol 3-phosphate + a myristoyl-[acp] -> a soluble [acyl-carrier protein] + 1-myristoyl-sn-glycerol 3-phosphate | cytosol | 2.3.1.15 | - | -
RXN-17018 | sn-glycerol 3-phosphate + a palmitoyl-[acp] -> 1-palmitoyl-sn-glycerol 3-phosphate + a soluble [acyl-carrier protein] | cytosol | 2.3.1.15 | - | -
HOMOSERDEHYDROG-RXN-HOMO-SER/NAD//L-ASPARTATE-SEMIALDEHYDE/NADH/PROTON.51. | L-aspartate 4-semialdehyde + NADH + H+ -> L-homoserine + NAD+ | cytosol | - | - | -
HOMOSERDEAM-RXN | L-homoserine -> 2-oxobutanoate + ammonium | cytosol | 4.4.1.1 | - | -
RXN-14049 | L-homoserine -> (2Z)-2-aminobut-2-enoate + H+ + H2O | cytosol | - | - | -
RXN-15149 | 1-aminocyclopropane-1-carboxylate <-> (2Z)-2-aminobut-2-enoate + H+ | cytosol | - | - | -
HOMOSERDEHYDROG-RXN-HOMO-SER/NADP//L-ASPARTATE-SEMIALDEHYDE/NADPH/PROTON.53. | L-aspartate 4-semialdehyde + NADPH + H+ -> L-homoserine + NADP+ | cytosol | - | - | -
KETOACYLCOATHIOL-RXN-CPD-196/ACETYL-COA//CPD0-2123/CO-A.35. | coenzyme A + 3-oxodecanoyl-CoA -> acetyl-CoA + octanoyl-CoA | cytosol | - | - | -
KETOACYLCOATHIOL-RXN-LAUROYLCOA-CPD/ACETYL-COA//CPD-10284/CO-A.42. | coenzyme A + 3-oxo-myristoyl-CoA -> acetyl-CoA + lauroyl-CoA | cytosol | - | - | -
KETOACYLCOATHIOL-RXN-POLYMER-INST-Saturated-Fatty-Acyl-CoA-C0-H0/ACETYL-COA//K-HEXANOYL-COA/CO-A.76. | coenzyme A + 3-oxohexanoyl-CoA -> acetyl-CoA + POLYMER-INST-Saturated-Fatty-Acyl-CoA-C0-H0 | cytosol | - | - | -
KETOACYLCOATHIOL-RXN-POLYMER-INST-Saturated-Fatty-Acyl-CoA-C16-H32/ACETYL-COA//POLYMER-INST-3-KETOACYL-COA-C18-H36/CO-A.99. | coenzyme A + POLYMER-INST-3-KETOACYL-COA-C18-H36 -> acetyl-CoA + POLYMER-INST-Saturated-Fatty-Acyl-CoA-C16-H32 | cytosol | - | - | -
KETOACYLCOATHIOL-RXN-TETRADECANOYL-COA/ACETYL-COA//3-OXOPALMITOYL-COA/CO-A.54. | 3-oxo-palmitoyl-CoA + coenzyme A -> acetyl-CoA + myristoyl-CoA | cytosol | - | - | -
L-IDITOL-2-DEHYDROGENASE-RXN: L-iditol:NAD+ 2-oxidoreductase | L-iditol + NAD+ <-> keto-L-sorbose + NADH + H+ | cytosol | 1.1.1.14 | - | -
RXN-14811 | keto-L-sorbose <-> L-sorbopyranose | cytosol | - | - | -
MALEYLACETATE-REDUCTASE-RXN-3-KETO-ADIPATE/NAD//CPD-294/NADH/PROTON.40. | 2-maleylacetate + NADH + H+ -> 3-oxoadipate + NAD+ | cytosol | - | - | -
MALEYLACETATE-REDUCTASE-RXN-3-KETO-ADIPATE/NADP//CPD-294/NADPH/PROTON.42. | 2-maleylacetate + NADPH + H+ -> 3-oxoadipate + NADP+ | cytosol | - | - | -
NADPH-DEHYDROGENASE-FLAVIN-RXN: reduced-riboflavin:NADP+ oxidoreductase | reduced riboflavin + NADP+ <-> NADPH + 2 H+ + riboflavin | cytosol | 1.5.1.30 | - | -
NAG6PDEACET-RXN-N-ACETYL-D-GLUCOSAMINE-6-P/WATER//CPD-13469/ACET.49. | N-acetyl-D-glucosamine 6-phosphate + H2O -> acetate + alpha-D-glucosamine 6-phosphate | cytosol | - | - | -
NITRIC-OXIDE-REDUCTASE-RXN-NITRIC-OXIDE/Cytochromes-C-Reduced/PROTON//NITROUS-OXIDE/Cytochromes-C-Oxidized/WATER.86. | 2 a reduced c-type cytochrome + 2 nitric oxide + 2 H+ -> 2 an oxidized c-type cytochrome + nitrous oxide + H2O | periplasm | - | - | -
RXN-12130-Cytochromes-C-Reduced/NITROUS-OXIDE/PROTON//Cytochromes-C-Oxidized/NITROGEN-MOLECULE/WATER.91. | 2 a reduced c-type cytochrome + nitrous oxide + 2 H+ -> 2 an oxidized c-type cytochrome + N2 + H2O | periplasm | - | - | -
RXN-12130-a-reduced-NrfB-protein/NITROUS-OXIDE/PROTON//an-oxidized-NrfB-protein/NITROGEN-MOLECULE/WATER.94. | nitrous oxide + 2 H+ + 2 a reduced [NrfB protein] -> N2 + H2O + 2 an oxidized [NrfB protein] | periplasm | - | - | -
NITRIC-OXIDE-REDUCTASE-RXN-NITRIC-OXIDE/a-reduced-NrfB-protein/PROTON//NITROUS-OXIDE/an-oxidized-NrfB-protein/WATER.89. | 2 nitric oxide + 2 H+ + 2 a reduced [NrfB protein] -> nitrous oxide + H2O + 2 an oxidized [NrfB protein] | periplasm | - | - | -
OHBUTYRYL-COA-EPIM-RXN-CPD-650//S-3-HYDROXYBUTANOYL-COA.33. | (3R)-3-hydroxybutanoyl-CoA <-> (S)-3-hydroxybutanoyl-CoA | cytosol | - | - | -
OHBUTYRYL-COA-EPIM-RXN-POLYMER-INST-D-3-HYDROXYACYL-COA-C10-H20//CPD0-2171.52. | POLYMER-INST-D-3-HYDROXYACYL-COA-C10-H20 <-> (S)-3-hydroxytetradecanoyl-CoA | cytosol | - | - | -
OHBUTYRYL-COA-EPIM-RXN-POLYMER-INST-D-3-HYDROXYACYL-COA-C2-H4//OH-HEXANOYL-COA.56. | POLYMER-INST-D-3-HYDROXYACYL-COA-C2-H4 <-> (S)-3-hydroxyhexanoyl-CoA | cytosol | - | - | -
OHBUTYRYL-COA-EPIM-RXN-POLYMER-INST-D-3-HYDROXYACYL-COA-C6-H12//CPD0-2244.51. | POLYMER-INST-D-3-HYDROXYACYL-COA-C6-H12 <-> (S)-3-hydroxydecanoyl-CoA | cytosol | - | - | -
PPENTOMUT-RXN-RIBOSE-1P//CPD-15318.21. | alpha-D-ribose-1-phosphate -> alpha-D-ribose 5-phosphate | cytosol | - | - | -
PPENTOMUT-RXN-RIBOSE-1P//CPD-15895.21. | alpha-D-ribose-1-phosphate -> aldehydo-D-ribose 5-phosphate | cytosol | - | - | -
PPENTOMUT-RXN-RIBOSE-1P//CPD-16551.21. | alpha-D-ribose-1-phosphate -> beta-D-ribose 5-phosphate | cytosol | - | - | -
R501-RXN-CPD-821/NADH/OXYGEN-MOLECULE/PROTON//CPD-904/FORMALDEHYDE/NAD/WATER.68. | L-proline betaine + NADH + oxygen + H+ -> N-methyl-L-proline + formaldehyde + NAD+ + H2O | cytosol | - | - | -
R501-RXN-CPD-821/NADPH/OXYGEN-MOLECULE/PROTON//CPD-904/FORMALDEHYDE/NADP/WATER.70. | L-proline betaine + NADPH + oxygen + H+ -> N-methyl-L-proline + formaldehyde + NADP+ + H2O | cytosol | - | - | -
RIB5PISOM-RXN-CPD-15318//RIBULOSE-5P.23. | D-ribulose 5-phosphate -> alpha-D-ribose 5-phosphate | cytosol | - | - | -
RIB5PISOM-RXN-CPD-15895//RIBULOSE-5P.23. | D-ribulose 5-phosphate -> aldehydo-D-ribose 5-phosphate | cytosol | - | - | -
RIB5PISOM-RXN-CPD-16551//RIBULOSE-5P.23. | D-ribulose 5-phosphate -> beta-D-ribose 5-phosphate | cytosol | - | - | -
RXN-11217 | hydantoin + H2O <-> N-carbamoylglycine + H+ | cytosol | 3.5.2.2 | - | -
RXN-11455: 8-oxoguanine aminohydrolase | 7,8-dihydro-8-oxoguanine + H+ + H2O <-> ammonium + urate | cytosol | 3.5.4.32 | - | -
RXN-11511-CPD-12475/NADH/OXYGEN-MOLECULE/PROTON//CPD-12476/NAD.53. | 9H carbazole + NADH + oxygen + H+ -> 2'-aminobiphenyl-2,3-diol + NAD+ | cytosol | - | - | -
RXN-11511-CPD-12475/NADPH/OXYGEN-MOLECULE/PROTON//CPD-12476/NADP.55. | 9H carbazole + NADPH + oxygen + H+ -> 2'-aminobiphenyl-2,3-diol + NADP+ | cytosol | - | - | -
RXN-11811 | ammonia + H+ <-> ammonium | cytosol | - | - | -
RXN-12625-CHITOBIOSE/WATER//N-ACETYL-D-GLUCOSAMINE.41. | N,N'-diacetylchitobiose + H2O -> 2 N-Acetyl-D-glucosamine | cytosol | - | - | -
RXN-13158: 3-isopropylmalate dehydrogenase | (2R,3S)-3-isopropylmalate + NAD+ -> 4-methyl-2-oxopentanoate + CO2 + NADH | cytosol | 1.1.1.85 | - | -
RXN-13163: 3-isopropylmalate dehydratase | (2R,3S)-3-isopropylmalate <-> (2S)-2-isopropylmalate | cytosol | 4.2.1.33 | - | -
RXN-13329 | 2-iminoacetate + H+ + H2O -> ammonium + glyoxylate | cytosol | - | - | -
RXN-13459 | (2Z)-2-hydroxypenta-2,4-dienoate <-> (3E)-2-oxopent-3-enoate | cytosol | - | - | -
RXN-13463 | (2Z)-2-hydroxypenta-2,4-dienoate <-> 2-oxopent-4-enoate | cytosol | - | - | -
RXN-14014-DELTA1-PIPERIDEINE-2-6-DICARBOXYLATE/NAD/WATER//CPD-14443/NADH/PROTON.70. | (2S,4S)-4-hydroxy-2,3,4,5-tetrahydrodipicolinate + NADH + H+ -> (S)-2,3,4,5-tetrahydrodipicolinate + NAD+ + H2O | cytosol | - | - | -
RXN-14014-DELTA1-PIPERIDEINE-2-6-DICARBOXYLATE/NADP/WATER//CPD-14443/NADPH/PROTON.72. | (2S,4S)-4-hydroxy-2,3,4,5-tetrahydrodipicolinate + NADPH + H+ -> (S)-2,3,4,5-tetrahydrodipicolinate + NADP+ + H2O | cytosol | - | - | -
RXN-14047: aconitate hydratase, putative / citrate hydro-lyase/aconitase, putative | citrate <-> D-threo-isocitrate | cytosol | 4.2.1.3 | - | -
RXN-14056 | (R)-methylmalonate-semialdehyde <-> (S)-methylmalonate-semialdehyde | cytosol | - | - | -
RXN-14073: Glycerophosphodiester phosphodiesterase (Glycerophosphoglycerol) | glycerophosphoglycerol + H2O -> sn-glycerol 3-phosphate + glycerol + H+ | cytosol | 3.1.4.46 | - | -
RXN-14117 | GDP + phosphoenolpyruvate + H+ -> GTP + pyruvate | cytosol | 2.7.1.40 | - | -
RXN-14129 | 5-fluorocytosine + H+ + H2O <-> ammonium + 5-fluorouracil | cytosol | 3.5.4.1 | - | -
RXN-14136: Glycerophosphodiester phosphodiesterase (Glycerophosphoserine) | glycerophosphoserine + H2O -> sn-glycerol 3-phosphate + H+ + L-serine | cytosol | 3.1.4.46 | - | -
RXN-14189: Hydorogen-peroxide:hydrogen-peroxide oxidoreductase | hydrogen peroxide + methanol -> formaldehyde + 2 H2O | cytosol | 1.11.1.6 | - | -
RXN-14207 | dGDP + phosphoenolpyruvate + H+ -> dGTP + pyruvate | cytosol | 2.7.1.40 | - | -
RXN-14249 | NAD+ + L-threonine -> aminoacetone + CO2 + NADH | cytosol | 1.1.1.103 | - | -
RXN-14264 | FAD + isovaleryl-CoA + H+ <-> 3-methylcrotonyl-CoA + FADH2 | cytosol | 1.3.8.4 | - | -
RXN-14266: 3-hydroxyisovaleryl-CoA hydratase | 3-hydroxyisovaleryl-CoA <-> (E)-2-methylcrotonoyl-CoA + H2O | cytosol | 4.2.1.17 | - | -
RXN-14503 | aldehydo-D-xylose <-> D-xylopyranose | cytosol | - | - | -
RXN-14503-CPD-15377//BETA-D-XYLOSE.25. | aldehydo-D-xylose <-> beta-D-xylopyranose | cytosol | - | - | -
XYLISOM-RXN-BETA-D-XYLOSE//D-XYLULOSE.26. | beta-D-xylopyranose <-> D-xylulose | cytosol | - | - | -
XYLISOM-RXN-XYLOSE//D-XYLULOSE.19. | alpha-D-xylopyranose <-> D-xylulose | cytosol | - | - | -
RXN-14503-CPD-15377//XYLOSE.18. | aldehydo-D-xylose <-> alpha-D-xylopyranose | cytosol | - | - | -
RXN-14725 | propionitrile + H2O -> propionamide | cytosol | 4.2.1.84 | - | -
RXN-14727 | propionamide + H2O -> ammonium + propanoate | cytosol | 3.5.1.4 | - | -
RXN-14728: Acetamide amidohydrolase | acetamide + H2O -> acetate + ammonium | cytosol | 3.5.1.4 | - | -
RXN-14882 | aldehydo-D-ribose <-> D-ribofuranose | cytosol | - | - | -
RXN-14883 | aldehydo-D-ribose <-> D-ribopyranose | cytosol | - | - | -
RXN-14904 | alpha-D-ribofuranose <-> beta-D-ribofuranose | cytosol | - | - | -
RXN-15583 | L-cysteate <-> 2-aminoprop-2-enoate + H+ + sulfite | cytosol | - | - | -
RXN-8315 | H+ + sulfite <-> hydrogensulfite | cytosol | - | - | -
RXN-16427 | ATP + MoO2-molybdopterin cofactor + H+ -> adenylyl molybdenum cofactor + diphosphate | cytosol | 2.7.7.77 | - | -
RXN-16765 | NADPH -> 1,2-dihydro-beta-NADP | cytosol | - | - | -
RXN-17099 | penicillin G + H2O <-> 6-aminopenicillanate + phenylacetate | cytosol | 3.5.1.11 | - | -
RXN-17344 | 4-bromo-2,3-dihydroxydiphenyl ether + oxygen <-> (2Z,4E)-2-hydroxy-6-oxo-(4-bromophenoxy)-hexa-2,4-dienoate + H+ | cytosol | 1.13.11.39 | - | -
RXN-17345 | (2Z,4E)-2-hydroxy-6-oxo-(4-bromophenoxy)-hexa-2,4-dienoate -> 2-pyrone-6-carboxylate + 4-bromophenol | cytosol | - | - | -
RXN-17609 | 2-hydroxy-2-methylpropanenitrile + H2O -> 2-hydroxyisobutyramide | cytosol | 4.2.1.84 | - | -
RXN-17608 | 2-hydroxyisobutyramide + H2O -> ammonium + 2-hydroxy-2-methylpropanoate | cytosol | 3.5.1.4 | - | -
RXN-17752 | 3-oxo-5,6-didehydrosuberyl-CoA semialdehyde -> 2-hydroxycyclohepta-1,4,6-triene-1-carboxyl-CoA + H2O | cytosol | - | - | -
RXN-17753 | carbamoyl phosphate -> cyanate + H+ + phosphate | cytosol | - | - | -
RXN-17900 | ammonium + phosphoribulosylformimino-AICAR-phosphate -> 5-amino-1-(5-phospho-D-ribosyl)imidazole-4-carboxamide + D-erythro-imidazole-glycerol-phosphate + H+ + H2O | cytosol | - | - | -
RXN-18031 | carbonic acid <-> hydrogencarbonate + H+ | cytosol | - | - | -
RXN-18032 | hydrogencarbonate <-> carbonate + H+ | cytosol | - | - | -
RXN-18092 | glutathione + glycyl-glycine <-> gamma-L-glutamyl-glycylglycine + L-cysteinylglycine | cytosol | 2.3.2.2 | - | -
RXN-18157 | isocyanurate <-> cyanurate | cytosol | - | - | -
RXN-18210 | 3-ethylmalate + NAD+ <-> 3-ethyl-2-oxosuccinate + NADH + H+ | cytosol | - | - | -
RXN-18211 | 3-ethyl-2-oxosuccinate + H+ -> CO2 + 2-oxovalerate | cytosol | - | - | -
RXN-18392 | 2-dehydro-3-deoxy-D-octonate <-> 3-deoxy-alpha-D-manno-2-octulosonate | cytosol | - | - | -
RXN-18510 | ATP + roseoflavin -> ADP + roseoflavin 5'-phosphate + H+ | cytosol | 2.7.1.26 | - | -
RXN-18511 | ATP + roseoflavin 5'-phosphate + H+ -> roseoflavin adenine dinucleotide + diphosphate | cytosol | 2.7.7.2 | - | -
RXN-20992-CPD-9956/OXYGEN-MOLECULE//UBIQUINONE-8/WATER.45. | 2 ubiquinol-8 + oxygen -> 2 ubiquinone-8 + 2 H2O | cytosol | - | - | -
RXN-2962-S-HYDROXYMETHYLGLUTATHIONE/NAD//CPD-548/NADH/PROTON.52. | NAD+ + S-(hydroxymethyl)glutathione -> S-formylglutathione + NADH + H+ | cytosol | - | - | -
RXN-2962-S-HYDROXYMETHYLGLUTATHIONE/NADP//CPD-548/NADPH/PROTON.54. | NADP+ + S-(hydroxymethyl)glutathione -> S-formylglutathione + NADPH + H+ | cytosol | - | - | -
RXN-6601-GLUTATHIONE/CYS//L-GAMMA-GLUTAMYLCYSTEINE/CYS-GLY.50. | L-cysteine + glutathione -> L-cysteinylglycine + gamma-L-glutamyl-L-cysteine | cytosol | - | - | -
RXN-7968-SHIKIMATE/NAD//3-DEHYDRO-SHIKIMATE/NADH/PROTON.47. | NAD+ + shikimate -> 3-dehydroshikimate + NADH + H+ | cytosol | - | - | -
RXN-8001: L-Histidinol:NAD+ oxidoreductase | histidinol + 2 NAD+ + H2O -> L-histidine + 2 NADH + 3 H+ | cytosol | 1.1.1.23 | - | -
RXN-9387 | (5R)-5-benzyl-hydantoin <-> (5S)-5-benzyl-hydantoin | cytosol | 5.1.99.5 | - | -
RXN0-3922-GAMMA-GLUTAMYL-GAMMA-AMINOBUTYRALDEH/NAD/WATER//CPD-9000/NADH/PROTON.69. | 4-(gamma-L-glutamylamino)butanal + NAD+ + H2O -> 4-(gamma-L-glutamylamino)butanoate + NADH + 2 H+ | cytosol | - | - | -
RXN0-3922-GAMMA-GLUTAMYL-GAMMA-AMINOBUTYRALDEH/NADP/WATER//CPD-9000/NADPH/PROTON.71. | 4-(gamma-L-glutamylamino)butanal + NADP+ + H2O -> 4-(gamma-L-glutamylamino)butanoate + NADPH + 2 H+ | cytosol | - | - | -
RXN0-4401 | NADH + H2O <-> AMP + reduced beta-nicotinamide D-ribonucleotide + 2 H+ | cytosol | 3.6.1.22 | - | -
RXN0-5107: Nucleoside triphosphate pyrophosphorylase (dttp) | dTTP + H2O <-> diphosphate + H+ + dTMP | cytosol | 3.6.1.9 | - | -
RXN0-5234 | DL-allothreonine -> acetaldehyde + glycine | cytosol | 4.1.2.- | - | -
RXN0-5359: rxn07846 | 2 GTP -> cyclic di-3',5'-guanylate + 2 diphosphate | cytosol | 2.7.7.65 | - | -
RXN0-5398-CPD-15318/URACIL//PSEUDOURIDINE-5-P/WATER.42. | pseudouridine 5'-phosphate + H2O -> alpha-D-ribose 5-phosphate + uracil | cytosol | - | - | -
RXN0-5398-CPD-16551/URACIL//PSEUDOURIDINE-5-P/WATER.42. | pseudouridine 5'-phosphate + H2O -> beta-D-ribose 5-phosphate + uracil | cytosol | - | - | -
RXN0-6359 | hydrogen cyanide + a sulfurated -> thiocyanate + H+ + an unsulfurated | cytosol | 2.8.1.1 | - | -
RXN-18232 | thiocyanate <-> isothiocyanate | cytosol | - | - | -
RXN0-6554 | (S)-dihydroorotate + a menaquinone -> a menaquinol + orotate | cytosol | 1.3.5.2 | - | -
RXN0-7080 | 2 hydroxyl radical + CTP -> 5-hydroxy-CTP + H2O | cytosol | - | - | -
RXN0-7192 | ATP + biotin + H+ -> biotinyl-5'-adenylate + diphosphate | cytosol | 6.3.4.15 | - | -
RXN66-546-4-HYDROXY-L-PROLINE/NAD//PYRROLINE-HYDROXY-CARBOXYLATE/NADH/PROTON.67. | NADH + 2 H+ + (3R,5S)-3-hydroxy-1-pyrroline-5-carboxylate -> trans-4-hydroxy-L-proline + NAD+ | cytosol | - | - | -
RXN66-546-4-HYDROXY-L-PROLINE/NADP//PYRROLINE-HYDROXY-CARBOXYLATE/NADPH/PROTON.69. | NADPH + 2 H+ + (3R,5S)-3-hydroxy-1-pyrroline-5-carboxylate -> trans-4-hydroxy-L-proline + NADP+ | cytosol | - | - | -
SPONT1-RXN | 7,8-dihydrofolate monoglutamate <-> a 7,8-dihydrofolate | cytosol | - | - | -
PHB-SYNTHESIS: PHB synthesis from (3R)-3-hydroxybutanoyl-CoA | (3R)-3-hydroxybutanoyl-CoA -> coenzyme A + PHB monomer ((3R)-3-hydroxybutanoyl) | cytosol | - | - | -
PHB-DEGRADATION: PHB degradation to (3R)-3-hydroxybutanoyl | H2O + PHB monomer ((3R)-3-hydroxybutanoyl) -> (R)-3-hydroxybutanoate | cytosol | - | - | -
DEOXYCYTIDINE-KINASE-RXN-DEOXYCYTIDINE/DATP//DCMP/DADP/PROTON.37. | dATP + 2'-deoxycytidine -> dADP + dCMP + H+ | cytosol | - | - | -
RXN-14192 | dADP + phosphoenolpyruvate + H+ -> dATP + pyruvate | cytosol | 2.7.1.40 | - | -
RXN-14290 | 2 hydroxyl radical + dATP -> 2-hydroxy-dATP + H2O | cytosol | - | - | -
RXN0-384: Nucleoside triphosphate pyrophosphorylase (datp) | dATP + H2O <-> dAMP + diphosphate + H+ | cytosol | 3.6.1.9 | - | -
PRODISULFREDUCT-A-RXN-GLUTATHIONE/Oxidized-NrdH-Proteins//OXIDIZED-GLUTATHIONE/Reduced-NrdH-Proteins.79. | 2 glutathione + an oxidized NrdH glutaredoxin-like protein -> glutathione disulfide + a reduced NrdH glutaredoxin-like protein | cytosol | - | - | -
RXN-982-ARSENATE/Reduced-NrdH-Proteins/PROTON//CPD-763/Oxidized-NrdH-Proteins/WATER.76. | arsenate + H+ + a reduced NrdH glutaredoxin-like protein -> arsenite + an oxidized NrdH glutaredoxin-like protein + H2O | cytosol | - | - | -
PYRROLINECARBREDUCT-RXN-PRO/NAD//L-DELTA1-PYRROLINE_5-CARBOXYLATE/NADH/PROTON.54. | (S)-1-pyrroline-5-carboxylate + NADH + 2 H+ -> NAD+ + L-proline | cytosol | - | - | -
RXN-14903-PRO/UBIQUINONE-8//L-DELTA1-PYRROLINE_5-CARBOXYLATE/CPD-9956/PROTON.67. | L-proline + ubiquinone-8 -> ubiquinol-8 + (S)-1-pyrroline-5-carboxylate + H+ | cytosol | - | - | -
PYRROLINECARBREDUCT-RXN-PRO/NADP//L-DELTA1-PYRROLINE_5-CARBOXYLATE/NADPH/PROTON.56. | (S)-1-pyrroline-5-carboxylate + NADPH + 2 H+ -> NADP+ + L-proline | cytosol | - | - | -
RXN-14970-SUC/UBIQUINONE-8//FUM/CPD-9956.31. | ubiquinol-8 + fumarate <-> succinate + ubiquinone-8 | cytosol | - | - | -
SUCCINATE-DEHYDROGENASE-UBIQUINONE6-RXN: succinate dehydrogenase (ubiquinone-6), mitochondrial | succinate + ubiquinone-6 -> fumarate + ubiquinol-6 | cytosol | - | - | -
TSA-REDUCT-RXN-GLYCERATE/NAD//TARTRONATE-S-ALD/NADH/PROTON.44. | (R)-glycerate + NAD+ <-> NADH + H+ + tartronate semialdehyde | cytosol | - | - | -
TSA-REDUCT-RXN-GLYCERATE/NADP//TARTRONATE-S-ALD/NADPH/PROTON.46. | NADPH + H+ + tartronate semialdehyde -> (R)-glycerate + NADP+ | cytosol | - | - | -